626932.0 (lanl/friendlyNets): Purine metabolism
Organism: Alistipes indistinctus
57 reactions and 36 genes.
The model file names no subsystems; reactions are grouped by the subsystem or pathway that their identifiers have in BiGG, VMH, KEGG or MetaCyc, so a group may be only a fragment of its pathway.

reaction | equation | compartment | EC | gene rule | PMID
rxn01962_c0: XTP pyrophosphohydrolase | XTP + H2O => XMP + PPi + 2 H+ | cytosol | 3.6.1.-, 3.6.1.19, 3.6.1.66 | BCG53766.1 | -
rxn00917_c0: Xanthosine-5'-phosphate:L-glutamine amido-ligase (AMP-forming) | H2O + ATP + L-Glutamine + XMP => PPi + AMP + L-Glutamate + 3 H+ + GMP | cytosol | 6.3.5.2 | BCG55072.1 or BCG55186.1 or BCG55072.1 | -
rxn00913_c0: Guanosine 5'-monophosphate phosphohydrolase | GMP + H2O => Guanosine + Phosphate | cytosol | 3.1.3.5 | BCG54203.1 or BCG54193.1 or BCG54739.1 | -
rxn01548_c0: guanosine:phosphate alpha-D-ribosyltransferase | Phosphate + Guanosine <=> Guanine + Ribose 1-phosphate | cytosol | 2.4.2.1, 2.4.2.15 | BCG53058.1 or BCG53864.1 | -
rxn00915_c0: GMP:diphosphate 5-phospho-alpha-D-ribosyltransferase | PRPP + Guanine => PPi + H+ + GMP | cytosol | 2.4.2.22, 2.4.2.7, 2.4.2.8 | BCG55122.1 | -
rxn00239_c0: ATP:GMP phosphotransferase | ATP + H+ + GMP <=> ADP + GDP | cytosol | 2.7.4.8 | BCG55329.1 | -
rxn01446_c0: Deoxyguanosine:orthophosphate ribosyltransferase | Phosphate + Deoxyguanosine <=> Guanine + deoxyribose-1-phosphate | cytosol | 2.4.2.1, 2.4.2.4 | BCG53058.1 or BCG53864.1 | -
rxn01225_c0: Guanine aminohydrolase | H2O + H+ + Guanine => NH3 + XAN | cytosol | 3.5.4.3 | BCG54507.1 | -
rxn01544_c0: XMP:pyrophosphate phosphoribosyltransferase | PRPP + XAN => PPi + H+ + XMP | cytosol | 2.4.2.22, 2.4.2.8 | BCG54506.1 | -
rxn01961_c0: Xanthosine 5'-phosphate phosphohydrolase | H2O + XMP => Xanthosine + Phosphate | cytosol | 3.1.3.5 | BCG54739.1 or BCG54203.1 or BCG54193.1 | -
rxn01649_c0: Xanthosine:orthophosphate ribosyltransferase | Phosphate + Xanthosine <=> XAN + Ribose 1-phosphate | cytosol | 2.4.2.-, 2.4.2.1 | BCG53058.1 or BCG53864.1 | -
rxn01358_c0: inosine:phosphate alpha-D-ribosyltransferase | Inosine + Phosphate <=> Ribose 1-phosphate + HYXN | cytosol | 2.4.2.1, 2.4.2.15 | BCG53058.1 or BCG53864.1 | -
rxn00836_c0: IMP:diphosphate phospho-D-ribosyltransferase | PRPP + HYXN => IMP + PPi + H+ | cytosol | 2.4.2.8 | BCG55122.1 | -
rxn00838_c0: IMP:L-aspartate ligase (GDP-forming) | GTP + L-Aspartate + IMP => Phosphate + GDP + 2 H+ + Adenylosuccinate | cytosol | 6.3.4.4 | BCG54228.1 | -
rxn00800_c0: N6-(1,2-dicarboxyethyl)AMP AMP-lyase (fumarate-forming) | Adenylosuccinate <=> AMP + Fumarate | cytosol | 4.3.2.2 | BCG53371.1 or BCG53371.1 | -
rxn03136_c0: 1-(5'-Phosphoribosyl)-5-amino-4-(N-succinocarboxamide)-imidazole AMP-lyase | SAICAR <=> H+ + Fumarate + AICAR | cytosol | 4.3.2.2 | BCG53371.1 | -
rxn03137_c0: 10-Formyltetrahydrofolate:5'-phosphoribosyl-5-amino-4-imidazolecarboxamide formyltransferase | 10-Formyltetrahydrofolate + AICAR <=> Tetrahydrofolate + FAICAR | cytosol | 2.1.2.3 | BCG54596.1 | -
rxn03004_c0: 10-Formyltetrahydrofolate:5'-phosphoribosylglycinamide formyltransferase | 10-Formyltetrahydrofolate + GAR <=> H+ + Tetrahydrofolate + N-Formyl-GAR | cytosol | 2.1.2.2 | BCG53813.1 | -
rxn03084_c0: 5'-Phosphoribosylformylglycinamide:L-glutamine amido-ligase (ADP-forming) | H2O + ATP + L-Glutamine + N-Formyl-GAR => ADP + Phosphate + L-Glutamate + H+ + 5'-Phosphoribosylformylglycinamidine | cytosol | 6.3.5.3 | BCG54479.1 and BCG54479.1 | -
rxn02937_c0: 2-(Formamido)-N1-(5-phosphoribosyl)acetamidine cyclo-ligase (ADP-forming) | 5'-Phosphoribosylformylglycinamidine + ATP => AIR + ADP + Phosphate + H+ | cytosol | 6.3.3.1 | BCG54459.1 | -
rxn00832_c0: IMP 1,2-hydrolase (decyclizing) | H2O + IMP <=> FAICAR | cytosol | 2.1.2.3, 3.5.4.10 | BCG54596.1 | -
rxn00831_c0: Inosine 5'-monophosphate phosphohydrolase | H2O + IMP => Phosphate + Inosine | cytosol | 3.1.3.5, 3.1.3.99 | BCG54193.1 or BCG54203.1 or BCG54739.1 | -
rxn00834_c0: IMP:NAD+ oxidoreductase | H2O + NAD + IMP <=> NADH + H+ + XMP | cytosol | 1.1.1.205 | BCG53044.1 | -
rxn01985_c0: Deoxyinosine:orthophosphate ribosyltransferase | Phosphate + Deoxyinosine <=> HYXN + deoxyribose-1-phosphate | cytosol | 2.4.2.1, 2.4.2.4 | BCG53058.1 or BCG53864.1 | -
rxn01859_c0: Deoxyadenosine:orthophosphate ribosyltransferase | Phosphate + Deoxyadenosine <=> deoxyribose-1-phosphate + Adenine | cytosol | 2.4.2.1 | BCG53058.1 or BCG53864.1 | -
rxn00926_c0: Adenine aminohydrolase | Adenine + H2O + H+ => NH3 + HYXN | cytosol | 3.5.4.2 | BCG54684.1 | -
rxn01138_c0: Adenosine:phosphate alpha-D-ribosyltransferase | Phosphate + Adenosine <=> Adenine + Ribose 1-phosphate | cytosol | 2.4.2.1 | BCG53058.1 or BCG53864.1 | -
rxn00242_c0: guanosine-3',5'-bis(diphosphate) 3'-diphosphohydrolase | Guanosine 3',5'-bis(diphosphate) + H2O => GDP + PPi | cytosol | 3.1.7.2 | BCG55352.1 or BCG54951.1 | -
rxn00514_c0: Inosine 5'-triphosphate pyrophosphohydrolase | ITP + H2O => PPi + 2 H+ + IMP | cytosol | 3.6.1.-, 3.6.1.19, 3.6.1.8 | BCG53766.1 | -
rxn00097_c0: ATP:AMP phosphotransferase | ATP + AMP + H+ <=> 2 ADP | cytosol | 2.7.4.3 | BCG53272.1 | -
rxn05234_c0: 2'-Deoxyguanosine 5'-triphosphate:oxydized-thioredoxin 2'-oxidoreductase | GTP + trdrd => H2O + dGTP + trdox | cytosol | 1.17.4.2 | BCG53912.1 | -
rxn01354_c0: dGTP:pyruvate 2-O-phosphotransferase | dGTP + Pyruvate <=> dGDP + Phosphoenolpyruvate + H+ | cytosol | 2.7.1.40 | BCG55128.1 | -
rxn00840_c0: dATP:pyruvate 2-O-phosphotransferase | Pyruvate + dATP <=> Phosphoenolpyruvate + H+ + dADP | cytosol | 2.7.1.40 | BCG55128.1 | -
rxn01127_c0: ATP:dAMP phosphotransferase | ATP + H+ + dAMP <=> ADP + dADP | cytosol | 2.7.4.11, 2.7.4.3 | BCG53272.1 | -
rxn01509_c0: ATP:(d)GMP phosphotransferase | ATP + H+ + dGMP <=> ADP + dGDP | cytosol | 2.7.4.12, 2.7.4.8 | BCG55329.1 | -
rxn01351_c0: 2'-Deoxyguanosine 5'-triphosphate diphosphohydrolase | H2O + dGTP => PPi + 2 H+ + dGMP | cytosol | 3.6.1.-, 3.6.1.19 | BCG55298.1 | -
rxn01445_c0: 2'-Deoxyguanosine 5'-monophosphate phosphohydrolase | dGMP + H2O => Deoxyguanosine + Phosphate | cytosol | 3.1.3.5 | BCG54193.1 or BCG54203.1 or BCG54739.1 | -
rxn01444_c0: ATP:deoxyguanosine 5'-phosphotransferase | ATP + Deoxyguanosine => ADP + H+ + dGMP | cytosol | 2.7.1.113 | BCG53841.1 and BCG53841.1 | -
rxn00790_c0: 5-phosphoribosylamine:diphosphate phospho-alpha-D-ribosyltransferase (glutamate-amidating) | H2O + L-Glutamine + PRPP => 5-Phosphoribosylamine + PPi + L-Glutamate + H+ | cytosol | 2.4.2.14 | BCG54521.1 or BCG54525.1 | -
rxn02895_c0: 5-Phospho-D-ribosylamine:glycine ligase (ADP-forming) | ATP + Glycine + 5-Phosphoribosylamine => ADP + Phosphate + H+ + GAR | cytosol | 6.3.4.13 | BCG53564.1 | -
rxn00132_c0: Adenosine 5'-monophosphate phosphohydrolase | H2O + AMP => Phosphate + Adenosine | cytosol | 3.1.3.5 | BCG54203.1 or BCG54193.1 | -
rxn05115_c0: 5-carboxyamino-1-(5-phospho-D-ribosyl)imidazole carboxymutase | 5-phosphoribosyl-5-carboxyaminoimidazole <=> 5'-Phosphoribosyl-4-carboxy-5-aminoimidazole | cytosol | 5.4.99.18 | BCG55121.1 | -
rxn03147_c0: 1-(5-Phosphoribosyl)-5-amino-4-carboxyimidazole:L-aspartate ligase (ADP-forming) | 5'-Phosphoribosyl-4-carboxy-5-aminoimidazole + ATP + L-Aspartate => SAICAR + ADP + Phosphate + H+ | cytosol | 6.3.2.6 | BCG54607.1 | -
rxn00775_c0: ADPribose ribophosphohydrolase | ADPribose + H2O => AMP + 2 H+ + ribose-5-phosphate | cytosol | 3.6.1.-, 3.6.1.13, 3.6.1.21 | BCG53038.1 | -
rxn00304_c0: GTP:pyruvate 2-O-phosphotransferase | Pyruvate + GTP => GDP + Phosphoenolpyruvate + H+ | cytosol | 2.7.1.40 | BCG55128.1 | -
rxn00303_c0: ATP:GTP 3'-diphosphotransferase | ATP + GTP => Guanosine 5'-triphosphate,3'-diphosphate + AMP + 2 H+ | cytosol | 2.7.6.5 | BCG55352.1 or BCG54951.1 | -
rxn00241_c0: GTP phosphohydrolase (vesicle-releasing) | H2O + GTP => Phosphate + GDP + H+ | cytosol | 3.6.1.15, 3.6.1.5, 3.6.5.1 | BCG53560.1 | -
rxn00301_c0: GTP diphosphohydrolase (diphosphate-forming) | H2O + GTP => PPi + 2 H+ + GMP | cytosol | 3.6.1.19, 3.6.1.8 | BCG55298.1 | -
rxn05233_c0: 2'-Deoxyguanosine 5'-diphosphate:oxidized-thioredoxin 2'-oxidoreductase | GDP + trdrd => H2O + dGDP + trdox | cytosol | 1.17.4.1 | BCG53715.1 or BCG53020.1 | -
rxn00063_c0: ATP diphosphohydrolase (diphosphate-forming) | H2O + ATP => PPi + AMP + 2 H+ | cytosol | 3.6.1.8 | BCG55298.1 | -
rxn02518_c0: 2'-Deoxyinosine-5'-triphosphate pyrophosphohydrolase | dITP + H2O => dIMP + PPi + 2 H+ | cytosol | 3.6.1.-, 3.6.1.19 | BCG53766.1 | -
rxn05232_c0: 2'-Deoxyadenosine 5'-triphosphate:oxydized-thioredoxin 2'-oxidoreductase | ATP + trdrd => H2O + dATP + trdox | cytosol | 1.17.4.2 | BCG53912.1 | -
rxn04457_c0: rxn04457 | 5-Hydroxy-2-oxo-4-ureido-2,5-dihydro-1H-imidazole-5-carboxylate => (R)-Allantoin + CO2 | cytosol | - | - | -
rxn00237_c0: ATP:GDP phosphotransferase | ATP + GDP => ADP + GTP | cytosol | 2.7.4.6 | - | -
rxn00101_c0: Urea amidohydrolase | H2O + 2 H+ + Urea => CO2 + 2 NH3 | cytosol | 3.5.1.5 | - | -
rxn01508_c0: ATP:deoxyadenosine 5'-phosphotransferase | ATP + Deoxyadenosine => dAMP + ADP + H+ | cytosol | 2.7.1.76 | BCG53841.1 and BCG53841.1 | -
rxn01507_c0: 2'-Deoxyadenosine 5'-monophosphate phosphohydrolase | H2O + dAMP => Phosphate + Deoxyadenosine | cytosol | 3.1.3.5 | BCG54739.1 or BCG54203.1 or BCG54193.1 | -

Genes: BCG55122.1, BCG53058.1, BCG53864.1, BCG53371.1, BCG53766.1, BCG55352.1, BCG54951.1, BCG53272.1, BCG54684.1, BCG54203.1, BCG54193.1, BCG54739.1, BCG55128.1, BCG55072.1, BCG55186.1, BCG53912.1, BCG53841.1, BCG54521.1, BCG54525.1, BCG54228.1, BCG55329.1, BCG54607.1, BCG54506.1, BCG54596.1, BCG55121.1, BCG53038.1, BCG53564.1, BCG54459.1, BCG53044.1, BCG53560.1, BCG55298.1, BCG54479.1, BCG53715.1, BCG53020.1, BCG54507.1, BCG53813.1